Loira2012 - Metabolic Network of Y.lipolytica (27410/group-assingment-team-10): Reactions with no subsystem (part 6 of 6)
Organism: Yarrowia lipolytica
1556 reactions and 631 genes.

1265. phosphatidylinositol 4,5-bisphosphate 5-phosphatase
   1-phosphatidyl-1D-myo-inositol 4,5-bisphosphate + H2O ⇌ 1-phosphatidyl-1D-myo-inositol 4-phosphate + 2 H+ + phosphate  (endoplasmic reticulum)
   Genes: YALI0F12177g

1266. phosphatidylinositol phosphate phosphatase
   1-phosphatidyl-1D-myo-inositol 4-phosphate + H2O ⇌ 1-phosphatidyl-1D-myo-inositol + 2 H+ + phosphate  (endoplasmic reticulum)
   Genes: YALI0D05995g

1267. phosphatidylinositol phosphate phosphatase
   1-phosphatidyl-1D-myo-inositol 3-phosphate + H2O ⇌ 1-phosphatidyl-1D-myo-inositol + 2 H+ + phosphate  (endoplasmic reticulum)
   Genes: YALI0D05995g

1268. phosphatidylinositol 4-kinase
   1-phosphatidyl-1D-myo-inositol + ATP + H+ ⇌ 1-phosphatidyl-1D-myo-inositol 4-phosphate + ADP  (Golgi)
   Genes: YALI0B02376g

1269. phosphatidylinositol 4-kinase
   1-phosphatidyl-1D-myo-inositol + ATP + H+ → 1-phosphatidyl-1D-myo-inositol 4-phosphate + ADP  (nucleus)
   Genes: YALI0B02376g

1270. phosphatidylinositol-4-phosphate 5-kinase
   1-phosphatidyl-1D-myo-inositol 4-phosphate + ATP + H+ ⇌ 1-phosphatidyl-1D-myo-inositol 4,5-bisphosphate + ADP  (nucleus)
   Genes: YALI0F23573g

1271. phospholipase C
   1-phosphatidyl-1D-myo-inositol 4,5-bisphosphate + H2O → 1D-myo-inositol 1,4,5-trisphosphate + diglyceride  (nucleus)
   Genes: YALI0C04180g

1272. inositol-1,4,5-triphosphate 6-kinase, nucleus
   1D-myo-inositol 1,4,5-trisphosphate + ATP + H+ → 1D-myo-inositol 1,4,5,6-tetrakisphosphate + ADP  (nucleus)
   Genes: YALI0B11286g

1273. inositol-1,4,5,6- tetrakisphosphate 3-kinase, nucleus
   1D-myo-inositol 1,4,5,6-tetrakisphosphate + ATP + H+ → ADP + myo-inositol 1,3,4,5,6-pentakisphosphate  (nucleus)
   Genes: YALI0B11286g

1274. inositol-1,3,4,5,6-pentakisphosphate 2-kinase
   ATP + H+ + myo-inositol 1,3,4,5,6-pentakisphosphate → ADP + myo-inositol hexakisphosphate  (nucleus)
   Genes: YALI0E07161g

1275. inositol-1,4,5-trisphosphate 3-kinase, nucleus
   1D-myo-inositol 1,4,5-trisphosphate + ATP + H+ → 1D-myo-inositol 1,3,4,5-tetrakisphosphate + ADP  (nucleus)
   Genes: YALI0B11286g

1276. inositol-1,3,4,5-triphosphate 6-kinase, nucleus
   1D-myo-inositol 1,3,4,5-tetrakisphosphate + ATP + H+ → ADP + myo-inositol 1,3,4,5,6-pentakisphosphate  (nucleus)
   Genes: YALI0B11286g

1277. phosphatidylinositol phosphate phosphatase
   1-phosphatidyl-1D-myo-inositol 3,5-bisphosphate + H2O ⇌ 1-phosphatidyl-1D-myo-inositol 3-phosphate + 2 H+ + phosphate  (mitochondrion)
   Genes: YALI0D05995g

1278. phosphatidylinositol phosphate phosphatase
   1-phosphatidyl-1D-myo-inositol 3,5-bisphosphate + H2O ⇌ 1-phosphatidyl-1D-myo-inositol 3-phosphate + 2 H+ + phosphate  (endoplasmic reticulum)
   Genes: YALI0D05995g

1279. phosphatidylserine decarboxylase
   phosphatidyl-L-serine → CO2 + phosphatidylethanolamine  (Golgi)
   Genes: YALI0D03480g

1280. phosphatidylserine decarboxylase
   phosphatidyl-L-serine → CO2 + phosphatidylethanolamine  (vacuole)
   Genes: YALI0D03480g

1281. phosphoglycerate mutase
   2-phospho-D-glyceric acid ⇌ 3-phosphoglycerate  (cytoplasm)
   Genes: YALI0B02728g

1282. phosphoglycerate dehydrogenase
   3-phosphoglycerate + NAD → 3-phospho-hydroxypyruvate + H+ + NADH  (cytoplasm)
   Genes: YALI0F09966g

1283. PI3P formation by Vps34
   ATP + phosphatidylinositol → 1-phosphatidyl-1D-myo-inositol 3-phosphate + ADP  (vacuole)
   Genes: YALI0F09559g

1284. 1-phosphatidylinositol-3-phosphate 5-kinase
   1-phosphatidyl-1D-myo-inositol 3-phosphate + ATP + H+ ⇌ 1-phosphatidyl-1D-myo-inositol 3,5-bisphosphate + ADP  (vacuole)
   Genes: YALI0E29161g

1285. phosphatidylinositol 3,5-bisphosphate phosphatase
   1-phosphatidyl-1D-myo-inositol 3,5-bisphosphate + H2O ⇌ 1-phosphatidyl-1D-myo-inositol 3-phosphate + 2 H+ + phosphate  (vacuole)
   Genes: YALI0E33099g

1286. PI4,5P2 binding by YIL105C
   1D-myo-inositol 4,5-bisphosphate + SLM1 ⇌ 1D-myo-inositol 4,5-bisphosphate:SLM1  (cytoplasm)
   Genes: YALI0D08536g
   Evidence: PMID 15689497

1287. PI4,5P2 binding by YNL047C
   1D-myo-inositol 4,5-bisphosphate + SLM2 ⇌ 1D-myo-inositol 4,5-bisphosphate:SLM2  (cytoplasm)
   Genes: YALI0D08536g
   Evidence: PMID 15689497

1288. polyphosphatidylinositol phosphatase
   1-phosphatidyl-1D-myo-inositol 3,5-bisphosphate + H2O → 1-phosphatidyl-1D-myo-inositol 3-phosphate + 2 H+ + phosphate  (cytoplasm)
   Genes: YALI0D06413g

1289. porphobilinogen synthase
   2 5-aminolevulinate → H+ + porphobilinogen + 2 H2O  (cytoplasm)
   Genes: YALI0F20790g

1290. hydroxymethylbilane synthase
   4 porphobilinogen + H2O → 4 ammonium + preuroporphyrinogen  (cytoplasm)
   Genes: YALI0F26609g

1291. uroporphyrinogen-III synthase
   preuroporphyrinogen → uroporphyrinogen III + H2O  (cytoplasm)
   Genes: YALI0F09449g

1292. uroporphyrinogen decarboxylase (uroporphyrinogen III)
   4 H+ + uroporphyrinogen III → 4 CO2 + coproporphyrinogen III  (cytoplasm)
   Genes: YALI0C01716g

1293. coproporphyrinogen oxidase (O2 required)
   coproporphyrinogen III + 2 H+ + oxygen → 2 CO2 + protoporphyrinogen + 2 H2O  (cytoplasm)
   Genes: YALI0E29975g

1294. proline oxidase (NAD)
   L-proline + NAD → 1-pyrroline-5-carboxylate + 2 H+ + NADH  (mitochondrion)
   Genes: YALI0B09625g

1295. protoporphyrinogen oxidase
   3 oxygen + 2 protoporphyrinogen → 2 protoporphyrin + 6 H2O  (mitochondrion)
   Genes: YALI0D23331g

1296. ferrochelatase
   iron(2+) + protoporphyrin → ferroheme b + 2 H+  (mitochondrion)
   Genes: YALI0F19470g

1297. Heme O synthase
   2-trans,6-trans-farnesyl diphosphate + ferroheme b + H2O → pyrophosphate + heme o  (mitochondrion)
   Genes: YALI0F23727g

1298. Heme O monooxygenase
   heme o + NADH + oxygen → heme a + NAD + H2O  (mitochondrion)
   Genes: YALI0B14839g and YALI0F24651g and YALI0B02222g

1299. purine-nucleoside phosphorylase (adenosine)
   adenosine + phosphate ⇌ adenine + alpha-D-ribose 1-phosphate  (mitochondrion)
   Genes: YALI0F30129g

1300. purine-nucleoside phosphorylase (Guanosine)
   guanosine + phosphate ⇌ alpha-D-ribose 1-phosphate + guanine  (mitochondrion)
   Genes: YALI0F30129g

1301. pyridoxine kinase
   ATP + pyridoxine → ADP + H+ + pyridoxine 5'-phosphate  (cytoplasm)
   Evidence: PMID 18846089

1302. pyridoxine 5'-phosphate oxidase
   oxygen + pyridoxine 5'-phosphate ⇌ hydrogen peroxide + pyridoxal 5'-phosphate  (cytoplasm)
   Genes: YALI0D14322g

1303. pyridoxine oxidase
   oxygen + pyridoxine ⇌ hydrogen peroxide + pyridoxal  (cytoplasm)
   Genes: YALI0D14322g

1304. pyridoxal kinase
   ATP + pyridoxal → ADP + H+ + pyridoxal 5'-phosphate  (cytoplasm)
   Evidence: PMID 18846089

1305. pyridoxal oxidase
   ammonium + 0.5 oxygen + pyridoxal + 2 H2O ⇌ 2 hydrogen peroxide + pyridoxamine  (cytoplasm)
   Genes: YALI0D14322g

1306. pyridoxamine kinase
   ATP + pyridoxamine → ADP + H+ + pyridoxamine 5'-phosphate  (cytoplasm)
   Evidence: PMID 18846089

1307. hypothetical enyme
   pyridoxamine 5'-phosphate + H2O → phosphate + pyridoxamine  (cytoplasm)
   Evidence: PMID 18846089

1308. pyridoxamine 5'-phosphate oxidase
   oxygen + pyridoxamine 5'-phosphate + H2O → ammonium + hydrogen peroxide + pyridoxal 5'-phosphate  (cytoplasm)
   Genes: YALI0D14322g

1309. riboflavin kinase
   ATP + riboflavin → ADP + FMN + H+  (mitochondrion)
   Genes: YALI0B01826g

1310. FMN adenylyltransferase
   ATP + FMN + H+ → pyrophosphate + FAD  (mitochondrion)
   Evidence: PMID 18846089

1311. ribosylnicotinamide kinase
   ATP + N-ribosylnicotinamide → ADP + H+ + NMN  (cytoplasm)
   Genes: YALI0B14729g

1312. nicotinamide-nucleotide adenylyltransferase
   ATP + H+ + NMN → pyrophosphate + NAD  (cytoplasm)
   Genes: YALI0E25652g

1313. S-adenosyl-L-methionine:3-hexaprenyl-4,5-dihydroxylate O-methyltransferase
   3-hexaprenyl-4,5-dihydroxybenzoic acid + S-adenosyl-L-methionine → 3-hexaprenyl-4-hydroxy-5-methoxybenzoic acid + H+ + S-adenosyl-L-homocysteine  (mitochondrion)
   Genes: YALI0F27247g and YALI0B15664g and YALI0A09042g and YALI0F27313g and YALI0C18205g and YALI0B15884g and YALI0E15224g

1314. 3-hexaprenyl-4-hydroxy-5-methoxybenzoate decarboxylase
   3-hexaprenyl-4-hydroxy-5-methoxybenzoic acid + H+ → 2-hexaprenyl-6-methoxyphenol + CO2  (mitochondrion)
   Evidence: PMID 15792955

1315. 2-hexaprenyl-6-methoxyphenol monooxygenase
   2-hexaprenyl-6-methoxyphenol + oxygen → 2-hexaprenyl-6-methoxy-1,4-benzoquinone + H2O  (mitochondrion)
   Genes: YALI0F27247g and YALI0B15664g and YALI0A09042g and YALI0F27313g and YALI0C18205g and YALI0B15884g and YALI0E15224g

1316. 2-hexaprenyl-6-methoxy-1,4-benzoquinone methyltransferase
   2-hexaprenyl-6-methoxy-1,4-benzoquinone + S-adenosyl-L-methionine → 2-hexaprenyl-6-methoxy-3-methyl-1,4-benzoquinone + H+ + S-adenosyl-L-homocysteine  (mitochondrion)
   Genes: YALI0F27247g and YALI0B15664g and YALI0A09042g and YALI0F27313g and YALI0C18205g and YALI0B15884g and YALI0E15224g

1317. quinone oxidoreductase
   2-hexaprenyl-6-methoxy-3-methyl-1,4-benzoquinone + H+ + NADH + oxygen → 2-hexaprenyl-5-hydroxy-6-methoxy-3-methyl-1,4-benzoquinone + NAD + H2O  (mitochondrion)
   Genes: YALI0F27247g and YALI0B15664g and YALI0A09042g and YALI0F27313g and YALI0C18205g and YALI0B15884g and YALI0E15224g

1318. hexaprenyldihydroxybenzoate methyltransferase
   2-hexaprenyl-5-hydroxy-6-methoxy-3-methyl-1,4-benzoquinone + H+ + S-adenosyl-L-methionine → S-adenosyl-L-homocysteine + ubiquinol-6  (mitochondrion)
   Genes: YALI0F27247g and YALI0B15664g and YALI0A09042g and YALI0F27313g and YALI0C18205g and YALI0B15884g and YALI0E15224g

1319. squalene epoxidase (NAD)
   H+ + NADH + oxygen + squalene → (S)-2,3-epoxysqualene + NAD + H2O  (endoplasmic reticulum)
   Genes: YALI0E15730g and (YALI0D11330g or YALI0D04983g) and YALI0D12122g

1320. squalene epoxidase (NADP)
   H+ + NADPH + oxygen + squalene → (S)-2,3-epoxysqualene + NADP(+) + H2O  (endoplasmic reticulum)
   Genes: YALI0E15730g and YALI0D04422g

1321. succinate dehydrogenase (ubiquinone-6)
   FADH2 + ubiquinone-6 ⇌ FAD + ubiquinol-6  (mitochondrion)
   Genes: YALI0A14784g and YALI0D11374g and YALI0E29667g and YALI0D23397g

1322. sucrose hydrolyzing enxyme
   sucrose + H2O → D-fructose + D-glucose  (extracellular)
   Genes: YALI0E26719g

1323. sulfate adenylyltransferase
   ATP + H+ + sulphate → 5'-adenylyl sulfate + pyrophosphate  (cytoplasm)
   Genes: YALI0B08184g

1324. adenylyl-sulfate kinase
   5'-adenylyl sulfate + ATP → 3'-phospho-5'-adenylyl sulfate + ADP + H+  (cytoplasm)
   Genes: YALI0E00418g

1325. sulfate adenylyltransferase (ADP)
   ADP + H+ + sulphate ⇌ 5'-adenylyl sulfate + phosphate  (cytoplasm)
   Genes: YALI0F30349g

1326. thiamin diphosphatase
   thiamine(1+) diphosphate(1-) + 2 H2O → H+ + 2 phosphate + thiamine(1+)  (extracellular)
   Genes: YALI0C06930g

1327. thiamin phosphatase
   thiamine(1+) monophosphate + H2O → phosphate + thiamine(1+)  (extracellular)
   Genes: YALI0C06930g

1328. thioredoxin
   hydrogen peroxide + TRX1 → 2 H2O + YLR043C disulphide  (nucleus)
   Genes: YALI0F01496g and YALI0E19448g

1329. ribonucleotide reductase
   ADP + TRX1 ⇌ dADP + H2O + YLR043C disulphide  (nucleus)
   Genes: (YALI0F31735g or YALI0B03630g) and YALI0F01496g

1330. ribonucleotide reductase
   CDP + TRX1 ⇌ dCDP + H2O + YLR043C disulphide  (nucleus)
   Genes: (YALI0F31735g or YALI0B03630g) and YALI0F01496g

1331. ribonucleotide reductase
   GDP + TRX1 ⇌ dGDP + H2O + YLR043C disulphide  (nucleus)
   Genes: (YALI0F31735g or YALI0B03630g) and YALI0F01496g

1332. ribonucleotide reductase
   TDP + TRX1 ⇌ dTDP + H2O + YLR043C disulphide  (nucleus)
   Genes: (YALI0F31735g or YALI0B03630g) and YALI0F01496g

1333. threonyl-tRNA synthetase
   ATP + L-threonine + tRNA(Thr), mitchondrial → AMP + pyrophosphate + Thr-tRNA(Thr)  (mitochondrion)
   Genes: YALI0A09427g

1334. protein production
   Thr-tRNA(Thr) → protein  (mitochondrion)

1335. trans-pentaprenyltranstransferase
   isopentenyl diphosphate + pentaprenyl diphosphate → pyrophosphate + hexaprenyl diphosphate  (mitochondrion)
   Genes: YALI0C18755g

1336. tryptophanyl-tRNA synthetase
   ATP + L-tryptophan + tRNA(Trp), mitchondrial → AMP + pyrophosphate + Trp-tRNA(Trp)  (mitochondrion)
   Genes: YALI0C18425g

1337. protein production
   Trp-tRNA(Trp) → protein  (mitochondrion)

1338. type II phosphatidylinositol 4-kinase
   1-phosphatidyl-1D-myo-inositol + ATP + H+ ⇌ 1-phosphatidyl-1D-myo-inositol 4-phosphate + ADP  (vacuole)
   Genes: YALI0A02453g

1339. type II phosphatidylinositol 4-kinase
   ATP + phosphatidylinositol ⇌ 1-phosphatidyl-1D-myo-inositol 4-phosphate + ADP  (vacuole)
   Genes: YALI0A02453g

1340. UMP kinase
   ATP + UMP ⇌ ADP + UDP  (nucleus)
   Genes: YALI0F09339g

1341. uridylate kinase (dUMP)
   ATP + dUMP ⇌ ADP + dUDP  (nucleus)
   Genes: YALI0F09339g

1342. valyl-tRNA synthetase
   ATP + L-valine + tRNA(Val), mitchondrial → AMP + pyrophosphate + Val-tRNA(Val)  (mitochondrion)
   Genes: YALI0F20218g

1343. protein production
   Val-tRNA(Val) → protein  (mitochondrion)

1344. water auto-dissociation
   H+ + hydroxide ⇌ H2O  (cytoplasm)

1345. water auto-dissociation
   H+ + hydroxide ⇌ H2O  (mitochondrion)

1346. xylose reductase
   D-xylose + H+ + NADPH → NADP(+) + xylitol  (cytoplasm)
   Genes: YALI0D07634g

1347. xylitol dehydrogenase (D-xyulose-forming)
   NAD + xylitol → D-xylulose + H+ + NADH  (cytoplasm)
   Genes: YALI0A16379g

1348. xylulokinase
   ATP + D-xylulose → ADP + D-xylulose 5-phosphate + H+  (cytoplasm)
   Genes: YALI0F10923g

1349. isa acyl-CoA
   (S)-3-hydroxydecanoyl-CoA → acyl-CoA  (endoplasmic reticulum)

1350. isa acyl-CoA
   (S)-3-hydroxylauroyl-CoA → acyl-CoA  (endoplasmic reticulum)

1351. isa acyl-CoA
   3-oxodecanoyl-CoA → acyl-CoA  (endoplasmic reticulum)

1352. isa acyl-CoA
   3-oxolauroyl-CoA → acyl-CoA  (endoplasmic reticulum)

1353. isa acyl-CoA
   3-oxohexacosanoyl-CoA → acyl-CoA  (endoplasmic reticulum)

1354. isa acyl-CoA
   3-oxopalmitoyl-CoA → acyl-CoA  (endoplasmic reticulum)

1355. isa acyl-CoA
   3-oxooctadecanoyl-CoA → acyl-CoA  (endoplasmic reticulum)

1356. isa acyl-CoA
   3-oxotetradecanoyl-CoA → acyl-CoA  (endoplasmic reticulum)

1357. isa acyl-CoA
   4-hydroxybenzoyl-CoA → acyl-CoA  (endoplasmic reticulum)

1358. isa acyl-CoA
   acetoacetyl-CoA → acyl-CoA  (endoplasmic reticulum)

1359. isa acyl-CoA
   acetyl-CoA → acyl-CoA  (endoplasmic reticulum)

1360. isa acyl-CoA
   decanoyl-CoA → acyl-CoA  (endoplasmic reticulum)

1361. isa acyl-CoA
   3'-dephospho-CoA → acyl-CoA  (endoplasmic reticulum)

1362. isa acyl-CoA
   lauroyl-CoA → acyl-CoA  (endoplasmic reticulum)

1363. isa acyl-CoA
   hexacosanoyl-CoA → acyl-CoA  (endoplasmic reticulum)

1364. isa acyl-CoA
   3-hydroxy-3-methylglutaryl-CoA → acyl-CoA  (endoplasmic reticulum)

1365. isa acyl-CoA
   itaconyl-CoA → acyl-CoA  (endoplasmic reticulum)

1366. isa acyl-CoA
   malonyl-CoA → acyl-CoA  (endoplasmic reticulum)

1367. isa acyl-CoA
   oleoyl-CoA → acyl-CoA  (endoplasmic reticulum)

1368. isa acyl-CoA
   octanoyl-CoA → acyl-CoA  (endoplasmic reticulum)

1369. isa acyl-CoA
   4-coumaroyl-CoA → acyl-CoA  (endoplasmic reticulum)

1370. isa acyl-CoA
   palmitoyl-CoA → acyl-CoA  (endoplasmic reticulum)

1371. isa acyl-CoA
   pimeloyl-CoA → acyl-CoA  (endoplasmic reticulum)

1372. isa acyl-CoA
   propionyl-CoA → acyl-CoA  (endoplasmic reticulum)

1373. isa acyl-CoA
   stearoyl-CoA → acyl-CoA  (endoplasmic reticulum)

1374. isa acyl-CoA
   succinyl-CoA → acyl-CoA  (endoplasmic reticulum)

1375. isa acyl-CoA
   tetracosanoyl-CoA → acyl-CoA  (endoplasmic reticulum)

1376. isa acyl-CoA
   myristoyl-CoA → acyl-CoA  (endoplasmic reticulum)

1377. isa acyl-CoA
   trans-dec-2-enoyl-CoA → acyl-CoA  (endoplasmic reticulum)

1378. isa acyl-CoA
   trans-dodec-2-enoyl-CoA → acyl-CoA  (endoplasmic reticulum)

1379. isa acyl-CoA
   trans-hexacos-2-enoyl-CoA → acyl-CoA  (endoplasmic reticulum)

1380. isa acyl-CoA
   hexadec-2-enoyl-CoA → acyl-CoA  (endoplasmic reticulum)

1381. isa acyl-CoA
   trans-octadec-2-enoyl-CoA → acyl-CoA  (endoplasmic reticulum)

1382. isa acyl-CoA
   trans-tetradec-2-enoyl-CoA → acyl-CoA  (endoplasmic reticulum)

1383. isa acyl-CoA
   (S)-3-hydroxydecanoyl-CoA → acyl-CoA  (lipid particle)

1384. glycerol-3-phosphate/dihydroxyacetone phosphate acyltransferase
   acyl-CoA + dihydroxyacetone phosphate ⇌ acylglycerone phosphates + CoA  (lipid particle)
   Genes: YALI0C00209g

1385. isa acyl-CoA
   (S)-3-hydroxylauroyl-CoA → acyl-CoA  (lipid particle)

1386. isa acyl-CoA
   (S)-3-hydroxyhexacosanoyl-CoA → acyl-CoA  (lipid particle)

1387. isa acyl-CoA
   (S)-3-hydroxypalmitoyl-CoA → acyl-CoA  (lipid particle)

1388. isa acyl-CoA
   3-hydroxyoctadecanoyl-CoA → acyl-CoA  (lipid particle)

1389. isa acyl-CoA
   (S)-3-hydroxytetradecanoyl-CoA → acyl-CoA  (lipid particle)

1390. isa acyl-CoA
   3-oxodecanoyl-CoA → acyl-CoA  (lipid particle)

1391. isa acyl-CoA
   3-oxolauroyl-CoA → acyl-CoA  (lipid particle)

1392. isa acyl-CoA
   3-oxohexacosanoyl-CoA → acyl-CoA  (lipid particle)

1393. isa acyl-CoA
   3-oxopalmitoyl-CoA → acyl-CoA  (lipid particle)

1394. isa acyl-CoA
   3-oxooctadecanoyl-CoA → acyl-CoA  (lipid particle)

1395. isa acyl-CoA
   3-oxotetradecanoyl-CoA → acyl-CoA  (lipid particle)

1396. isa acyl-CoA
   4-hydroxybenzoyl-CoA → acyl-CoA  (lipid particle)

1397. isa acyl-CoA
   acetoacetyl-CoA → acyl-CoA  (lipid particle)

1398. isa acyl-CoA
   acetyl-CoA → acyl-CoA  (lipid particle)

1399. isa acyl-CoA
   decanoyl-CoA → acyl-CoA  (lipid particle)

1400. isa acyl-CoA
   3'-dephospho-CoA → acyl-CoA  (lipid particle)

1401. isa acyl-CoA
   lauroyl-CoA → acyl-CoA  (lipid particle)

1402. isa acyl-CoA
   hexacosanoyl-CoA → acyl-CoA  (lipid particle)

1403. isa acyl-CoA
   3-hydroxy-3-methylglutaryl-CoA → acyl-CoA  (lipid particle)

1404. isa acyl-CoA
   itaconyl-CoA → acyl-CoA  (lipid particle)

1405. isa acyl-CoA
   malonyl-CoA → acyl-CoA  (lipid particle)

1406. isa acyl-CoA
   oleoyl-CoA → acyl-CoA  (lipid particle)

1407. isa acyl-CoA
   octanoyl-CoA → acyl-CoA  (lipid particle)

1408. isa acyl-CoA
   4-coumaroyl-CoA → acyl-CoA  (lipid particle)

1409. isa acyl-CoA
   palmitoyl-CoA → acyl-CoA  (lipid particle)

1410. isa acyl-CoA
   pimeloyl-CoA → acyl-CoA  (lipid particle)

1411. isa acyl-CoA
   propionyl-CoA → acyl-CoA  (lipid particle)

1412. isa acyl-CoA
   stearoyl-CoA → acyl-CoA  (lipid particle)

1413. isa acyl-CoA
   succinyl-CoA → acyl-CoA  (lipid particle)

1414. isa acyl-CoA
   tetracosanoyl-CoA → acyl-CoA  (lipid particle)

1415. isa acyl-CoA
   myristoyl-CoA → acyl-CoA  (lipid particle)

1416. isa acyl-CoA
   trans-dec-2-enoyl-CoA → acyl-CoA  (lipid particle)

1417. isa acyl-CoA
   trans-dodec-2-enoyl-CoA → acyl-CoA  (lipid particle)

1418. isa acyl-CoA
   trans-hexacos-2-enoyl-CoA → acyl-CoA  (lipid particle)

1419. isa acyl-CoA
   hexadec-2-enoyl-CoA → acyl-CoA  (lipid particle)

1420. isa acyl-CoA
   trans-octadec-2-enoyl-CoA → acyl-CoA  (lipid particle)

1421. isa acyl-CoA
   trans-tetradec-2-enoyl-CoA → acyl-CoA  (lipid particle)

1422. isa acyl-CoA
   palmitoleoyl-CoA → acyl-CoA  (endoplasmic reticulum)

1423. isa acyl-CoA
   oleoyl-CoA → acyl-CoA  (endoplasmic reticulum)

1424. isa fatty acid
   8-amino-7-oxononanoate → fatty acid  (mitochondrion)

1425. isa fatty acid
   gamma-amino-gamma-cyanobutanoic acid → fatty acid  (mitochondrion)

1426. isa fatty acid
   decanoate → fatty acid  (mitochondrion)

1427. isa fatty acid
   laurate → fatty acid  (mitochondrion)

1428. isa fatty acid
   palmitate → fatty acid  (mitochondrion)

1429. isa fatty acid
   palmitoleate → fatty acid  (mitochondrion)

1430. isa fatty acid
   hexadecanal → fatty acid  (mitochondrion)

1431. isa fatty acid
   linoleic acid → fatty acid  (mitochondrion)

1432. isa fatty acid
   octanoate → fatty acid  (mitochondrion)

1433. isa fatty acid
   lignoceric acid → fatty acid  (mitochondrion)

1434. isa fatty acid
   myristate → fatty acid  (mitochondrion)

1435. isa fatty acid
   myristoleate → fatty acid  (mitochondrion)

1436. isa fatty acid
   (S)-3-methyl-2-oxopentanoate → fatty acid  (lipid particle)

1437. steryl ester hydrolase
   ergosterol + fatty acid ⇌ ergosterol ester + H2O  (lipid particle)
   Genes: YALI0E32035g or YALI0E00528g

1438. steryl ester hydrolase
   fatty acid + fecosterol ⇌ fecosterol ester + H2O  (lipid particle)
   Genes: YALI0E32035g or YALI0E00528g

1439. steryl ester hydrolase
   fatty acid + zymosterol ⇌ H2O + zymosterol ester  (lipid particle)
   Genes: YALI0E32035g or YALI0E00528g

1440. isa fatty acid
   gamma-aminobutyrate → fatty acid  (lipid particle)

1441. isa fatty acid
   8-amino-7-oxononanoate → fatty acid  (lipid particle)

1442. isa fatty acid
   gamma-amino-gamma-cyanobutanoic acid → fatty acid  (lipid particle)

1443. isa fatty acid
   decanoate → fatty acid  (lipid particle)

1444. isa fatty acid
   laurate → fatty acid  (lipid particle)

1445. isa fatty acid
   palmitate → fatty acid  (lipid particle)

1446. isa fatty acid
   palmitoleate → fatty acid  (lipid particle)

1447. isa fatty acid
   hexadecanal → fatty acid  (lipid particle)

1448. isa fatty acid
   linoleic acid → fatty acid  (lipid particle)

1449. isa fatty acid
   octanoate → fatty acid  (lipid particle)

1450. isa fatty acid
   lignoceric acid → fatty acid  (lipid particle)

1451. isa fatty acid
   myristate → fatty acid  (lipid particle)

1452. isa fatty acid
   myristoleate → fatty acid  (lipid particle)

1453. isa fatty acid
   (S)-3-methyl-2-oxopentanoate → fatty acid  (cell envelope)

1454. isa fatty acid
   gamma-aminobutyrate → fatty acid  (cell envelope)

1455. isa fatty acid
   8-amino-7-oxononanoate → fatty acid  (cell envelope)

1456. isa fatty acid
   gamma-amino-gamma-cyanobutanoic acid → fatty acid  (cell envelope)

1457. isa fatty acid
   decanoate → fatty acid  (cell envelope)

1458. isa fatty acid
   laurate → fatty acid  (cell envelope)

1459. isa fatty acid
   palmitate → fatty acid  (cell envelope)

1460. isa fatty acid
   palmitoleate → fatty acid  (cell envelope)

1461. isa fatty acid
   hexadecanal → fatty acid  (cell envelope)

1462. isa fatty acid
   linoleic acid → fatty acid  (cell envelope)

1463. isa fatty acid
   octanoate → fatty acid  (cell envelope)

1464. isa fatty acid
   lignoceric acid → fatty acid  (cell envelope)

1465. isa fatty acid
   myristate → fatty acid  (cell envelope)

1466. isa fatty acid
   myristoleate → fatty acid  (cell envelope)

1467. isa fatty acid
   (S)-3-methyl-2-oxopentanoate → fatty acid  (extracellular)

1468. phospholipase B
   fatty acid + H+ + sn-glycero-3-phosphocholine ⇌ 1-acylglycerophosphocholine + H2O  (extracellular)
   Genes: YALI0F19228g or YALI0F14113g or YALI0E16060g or YALI0D08206g or YALI0B01771g

1469. isa fatty acid
   gamma-aminobutyrate → fatty acid  (extracellular)

1470. isa fatty acid
   8-amino-7-oxononanoate → fatty acid  (extracellular)

1471. isa fatty acid
   gamma-amino-gamma-cyanobutanoic acid → fatty acid  (extracellular)

1472. isa fatty acid
   decanoate → fatty acid  (extracellular)

1473. isa fatty acid
   laurate → fatty acid  (extracellular)

1474. isa fatty acid
   palmitate → fatty acid  (extracellular)

1475. isa fatty acid
   palmitoleate → fatty acid  (extracellular)

1476. isa fatty acid
   hexadecanal → fatty acid  (extracellular)

1477. isa fatty acid
   linoleic acid → fatty acid  (extracellular)

1478. isa fatty acid
   octanoate → fatty acid  (extracellular)

1479. isa fatty acid
   lignoceric acid → fatty acid  (extracellular)

1480. isa fatty acid
   myristate → fatty acid  (extracellular)

1481. isa fatty acid
   myristoleate → fatty acid  (extracellular)

1482. isa fatty acid
   (S)-3-methyl-2-oxopentanoate → fatty acid  (endoplasmic reticulum)

1483. isa fatty acid
   gamma-aminobutyrate → fatty acid  (endoplasmic reticulum)

1484. isa fatty acid
   8-amino-7-oxononanoate → fatty acid  (endoplasmic reticulum)

1485. isa fatty acid
   gamma-amino-gamma-cyanobutanoic acid → fatty acid  (endoplasmic reticulum)

1486. isa fatty acid
   decanoate → fatty acid  (endoplasmic reticulum)

1487. isa fatty acid
   laurate → fatty acid  (endoplasmic reticulum)

1488. isa fatty acid
   palmitate → fatty acid  (endoplasmic reticulum)

1489. isa fatty acid
   palmitoleate → fatty acid  (endoplasmic reticulum)

1490. isa fatty acid
   linoleic acid → fatty acid  (endoplasmic reticulum)

1491. isa fatty acid
   octanoate → fatty acid  (endoplasmic reticulum)

1492. isa fatty acid
   myristate → fatty acid  (endoplasmic reticulum)

1493. isa fatty acid
   myristoleate → fatty acid  (endoplasmic reticulum)

1494. isa fatty acid
   cerotic acid → fatty acid  (lipid particle)

1495. serine palmitotransferase
   L-serine + palmitoyl-CoA ⇌ 3-ketosphinganine + CO2 + CoA  (endoplasmic reticulum)
   Genes: YALI0C03179g and YALI0F15345g

1496. IPC synthase
   1D-myo-inositol 1-phosphate + ceramide-2' (C24) ⇌ inositol-P-ceramide B' (C24)  (Golgi)
   Genes: YALI0E16434g

1497. MIPC synthase
   GDP-alpha-D-mannose + inositol-P-ceramide B' (C24) ⇌ mannosylinositol phosphorylceramide B' (C24)  (Golgi)
   Genes: YALIUNK4

1498. inositolphosphotransferase
   1D-myo-inositol 1-phosphate + mannosylinositol phosphorylceramide B' (C24) ⇌ inositol phosphomannosylinositol phosphoceramide B' (C24)  (Golgi)
   Genes: YALIUNK3

1499. isa M(IP)2C
   inositol phosphomannosylinositol phosphoceramide B' (C24) → inositol phosphomannosylinositol phosphoceramide  (Golgi)

1500. IPC synthase
   1D-myo-inositol 1-phosphate + ceramide-2' (C26) ⇌ inositol-P-ceramide B' (C26)  (Golgi)
   Genes: YALI0E16434g

1501. IPC synthase
   1D-myo-inositol 1-phosphate + ceramide-3 (C24) ⇌ inositol-P-ceramide C (C24)  (Golgi)
   Genes: YALI0E16434g

1502. IPC synthase
   1D-myo-inositol 1-phosphate + ceramide-3 (C26) ⇌ inositol-P-ceramide C (C26)  (Golgi)
   Genes: YALI0E16434g

1503. IPC synthase
   1D-myo-inositol 1-phosphate + ceramide-1 (C24) ⇌ inositol-P-ceramide A (C24)  (Golgi)
   Genes: YALI0E16434g

1504. IPC synthase
   1D-myo-inositol 1-phosphate + ceramide-1 (C26) ⇌ inositol-P-ceramide A (C26)  (Golgi)
   Genes: YALI0E16434g

1505. IPC synthase
   1D-myo-inositol 1-phosphate + ceramide-2 (C24) ⇌ inositol-P-ceramide B (C24)  (Golgi)
   Genes: YALI0E16434g

1506. IPC synthase
   1D-myo-inositol 1-phosphate + ceramide-2 (C26) ⇌ inositol-P-ceramide B (C26)  (Golgi)
   Genes: YALI0E16434g

1507. IPC synthase
   1D-myo-inositol 1-phosphate + ceramide-4 (C24) ⇌ inositol-P-ceramide D (C24)  (Golgi)
   Genes: YALI0E16434g

1508. IPC synthase
   1D-myo-inositol 1-phosphate + ceramide-4 (C26) ⇌ inositol-P-ceramide D (C26)  (Golgi)
   Genes: YALI0E16434g

1509. isa M(IP)2C
   inositol phosphomannosylinositol phosphoceramide A (C24) → inositol phosphomannosylinositol phosphoceramide  (Golgi)

1510. isa M(IP)2C
   inositol phosphomannosylinositol phosphoceramide A (C26) → inositol phosphomannosylinositol phosphoceramide  (Golgi)

1511. isa M(IP)2C
   inositol phosphomannosylinositol phosphoceramide B' (C26) → inositol phosphomannosylinositol phosphoceramide  (Golgi)

1512. isa M(IP)2C
   inositol phosphomannosylinositol phosphoceramide B (C24) → inositol phosphomannosylinositol phosphoceramide  (Golgi)

1513. isa M(IP)2C
   inositol phosphomannosylinositol phosphoceramide B (C26) → inositol phosphomannosylinositol phosphoceramide  (Golgi)

1514. isa M(IP)2C
   inositol phosphomannosylinositol phosphoceramide C (C24) → inositol phosphomannosylinositol phosphoceramide  (Golgi)

1515. isa M(IP)2C
   inositol phosphomannosylinositol phosphoceramide C (C26) → inositol phosphomannosylinositol phosphoceramide  (Golgi)

1516. isa M(IP)2C
   inositol phosphomannosylinositol phosphoceramide D (C24) → inositol phosphomannosylinositol phosphoceramide  (Golgi)

1517. isa M(IP)2C
   inositol phosphomannosylinositol phosphoceramide D (C26) → inositol phosphomannosylinositol phosphoceramide  (Golgi)

1518. IPS phospholipase C
   inositol-P-ceramide A (C24) + H2O ⇌ 1D-myo-inositol 3-phosphate + ceramide-1 (C24)  (mitochondrion)
   Genes: YALI0D18458g

1519. IPS phospholipase C
   inositol-P-ceramide A (C26) + H2O ⇌ 1D-myo-inositol 3-phosphate + ceramide-1 (C26)  (mitochondrion)
   Genes: YALI0D18458g

1520. IPS phospholipase C
   inositol-P-ceramide B' (C24) + H2O ⇌ 1D-myo-inositol 3-phosphate + ceramide-2' (C24)  (mitochondrion)
   Genes: YALI0D18458g

1521. IPS phospholipase C
   inositol-P-ceramide B' (C26) + H2O ⇌ 1D-myo-inositol 3-phosphate + ceramide-2' (C26)  (mitochondrion)
   Genes: YALI0D18458g

1522. IPS phospholipase C
   inositol-P-ceramide B (C24) + H2O ⇌ 1D-myo-inositol 3-phosphate + ceramide-2 (C24)  (mitochondrion)
   Genes: YALI0D18458g

1523. IPS phospholipase C
   inositol-P-ceramide B (C26) + H2O ⇌ 1D-myo-inositol 3-phosphate + ceramide-2 (C26)  (mitochondrion)
   Genes: YALI0D18458g

1524. IPS phospholipase C
   inositol-P-ceramide C (C24) + H2O ⇌ 1D-myo-inositol 3-phosphate + ceramide-3 (C24)  (mitochondrion)
   Genes: YALI0D18458g

1525. IPS phospholipase C
   inositol-P-ceramide C (C26) + H2O ⇌ 1D-myo-inositol 3-phosphate + ceramide-3 (C26)  (mitochondrion)
   Genes: YALI0D18458g

1526. IPS phospholipase C
   inositol-P-ceramide D (C24) + H2O ⇌ 1D-myo-inositol 3-phosphate + ceramide-4 (C24)  (mitochondrion)
   Genes: YALI0D18458g

1527. IPS phospholipase C
   inositol-P-ceramide D (C26) + H2O ⇌ 1D-myo-inositol 3-phosphate + ceramide-4 (C26)  (mitochondrion)
   Genes: YALI0D18458g

1528. IPS phospholipase C
   mannosylinositol phosphorylceramide D (C26) + H2O ⇌ mannose-1D-myo-inositol 1-phosphate + ceramide-4 (C26)  (mitochondrion)
   Genes: YALI0D18458g

1529. IPS phospholipase C
   inositol phosphomannosylinositol phosphoceramide D (C26) + H2O ⇌ mannose-(1D-myo-inositol 1-phosphate)2 + ceramide-4 (C26)  (mitochondrion)
   Genes: YALI0D18458g

1530. IPS phospholipase C
   inositol phosphomannosylinositol phosphoceramide A (C24) + H2O ⇌ mannose-(1D-myo-inositol 1-phosphate)2 + ceramide-1 (C24)  (mitochondrion)
   Genes: YALI0D18458g

1531. IPS phospholipase C
   mannosylinositol phosphorylceramide A (C24) + H2O ⇌ mannose-1D-myo-inositol 1-phosphate + ceramide-1 (C24)  (mitochondrion)
   Genes: YALI0D18458g

1532. IPS phospholipase C
   mannosylinositol phosphorylceramide A (C26) + H2O ⇌ mannose-1D-myo-inositol 1-phosphate + ceramide-1 (C26)  (mitochondrion)
   Genes: YALI0D18458g

1533. IPS phospholipase C
   inositol phosphomannosylinositol phosphoceramide A (C26) + H2O ⇌ mannose-(1D-myo-inositol 1-phosphate)2 + ceramide-1 (C26)  (mitochondrion)
   Genes: YALI0D18458g

1534. IPS phospholipase C
   inositol phosphomannosylinositol phosphoceramide B' (C24) + H2O ⇌ mannose-(1D-myo-inositol 1-phosphate)2 + ceramide-2' (C24)  (mitochondrion)
   Genes: YALI0D18458g

1535. IPS phospholipase C
   mannosylinositol phosphorylceramide B' (C24) + H2O ⇌ mannose-1D-myo-inositol 1-phosphate + ceramide-2' (C24)  (mitochondrion)
   Genes: YALI0D18458g

1536. IPS phospholipase C
   mannosylinositol phosphorylceramide B' (C26) + H2O ⇌ mannose-1D-myo-inositol 1-phosphate + ceramide-2' (C26)  (mitochondrion)
   Genes: YALI0D18458g

1537. IPS phospholipase C
   inositol phosphomannosylinositol phosphoceramide B' (C26) + H2O ⇌ mannose-(1D-myo-inositol 1-phosphate)2 + ceramide-2' (C26)  (mitochondrion)
   Genes: YALI0D18458g

1538. IPS phospholipase C
   inositol phosphomannosylinositol phosphoceramide B (C24) + H2O ⇌ mannose-(1D-myo-inositol 1-phosphate)2 + ceramide-2 (C24)  (mitochondrion)
   Genes: YALI0D18458g

1539. IPS phospholipase C
   mannosylinositol phosphorylceramide B (C24) + H2O ⇌ mannose-1D-myo-inositol 1-phosphate + ceramide-2 (C24)  (mitochondrion)
   Genes: YALI0D18458g

1540. IPS phospholipase C
   mannosylinositol phosphorylceramide B (C26) + H2O ⇌ mannose-1D-myo-inositol 1-phosphate + ceramide-2 (C26)  (mitochondrion)
   Genes: YALI0D18458g

1541. IPS phospholipase C
   inositol phosphomannosylinositol phosphoceramide B (C26) + H2O ⇌ mannose-(1D-myo-inositol 1-phosphate)2 + ceramide-2 (C26)  (mitochondrion)
   Genes: YALI0D18458g

1542. IPS phospholipase C
   inositol phosphomannosylinositol phosphoceramide C (C24) + H2O ⇌ mannose-(1D-myo-inositol 1-phosphate)2 + ceramide-3 (C24)  (mitochondrion)
   Genes: YALI0D18458g

1543. IPS phospholipase C
   mannosylinositol phosphorylceramide C (C24) + H2O ⇌ mannose-1D-myo-inositol 1-phosphate + ceramide-3 (C24)  (mitochondrion)
   Genes: YALI0D18458g

1544. IPS phospholipase C
   mannosylinositol phosphorylceramide C (C26) + H2O ⇌ mannose-1D-myo-inositol 1-phosphate + ceramide-3 (C26)  (mitochondrion)
   Genes: YALI0D18458g

1545. IPS phospholipase C
   inositol phosphomannosylinositol phosphoceramide C (C26) + H2O ⇌ mannose-(1D-myo-inositol 1-phosphate)2 + ceramide-3 (C26)  (mitochondrion)
   Genes: YALI0D18458g

1546. IPS phospholipase C
   inositol phosphomannosylinositol phosphoceramide D (C24) + H2O ⇌ mannose-(1D-myo-inositol 1-phosphate)2 + ceramide-4 (C24)  (mitochondrion)
   Genes: YALI0D18458g

1547. IPS phospholipase C
   mannosylinositol phosphorylceramide D (C24) + H2O ⇌ mannose-1D-myo-inositol 1-phosphate + ceramide-4 (C24)  (mitochondrion)
   Genes: YALI0D18458g

1548. nucleoside diphosphate kinase
   ATP + GDP ⇌ ADP + GTP  (cytoplasm)
   Genes: YALI0F09229g

1549. acid phosphatase (secreted)
   FMN + H2O ⇌ phosphate + riboflavin  (extracellular)
   Genes: YALI0C06930g

1550. ATP-citrate lyase
   citrate(3-) + CoA + ATP → acetyl-CoA + oxaloacetate(2-) + ADP + phosphate  (cytoplasm)
   Genes: YALI0E34793g and YALI0D24431g

1551. extracellular tributyrin hydrolysis
   tributyrin ⇌ dibutyrin + butyrate  (extracellular)
   Genes: YALI0A20350g

1552. extracellular dibutyrin hydrolysis
   dibutyrin ⇌ monobutyrate + butyrate  (extracellular)
   Genes: YALI0A20350g

1553. extracellular monobutyrate hydrolysis
   monobutyrate ⇌ butyrate + glycerol  (extracellular)
   Genes: YALI0D1984g and YALI0B09361g

1554. fatty-acid--CoA ligase (butyrate)
   butyrate + ATP + CoA ⇌ butyryl-CoA + AMP + pyrophosphate  (peroxisome)
   Genes: YALI0D17864g

1555. hydrogen peroxide reductase (thioredoxin)
   hydrogen peroxide + TRX1 → 2 H2O + YLR043C disulphide  (mitochondrion)
   Genes: YALI0F08195g and (YALI0F01496g or YALI0E23540g)

1556. thioredoxin reductase (NADPH)
   H+ + NADPH + YLR043C disulphide → NADP(+) + TRX1  (mitochondrion)
   Genes: YALI0E23540g and (YALI0D27126g or YALI0E18029g) and YALI0F01496g